One subsystem of Path2Models BMID000000140225, a genome-scale metabolic model of Xanthomonas axonopodis pv. citrumelo F1: 9 reactions and 10 genes.
The model assigns no subsystems; reactions are grouped by the KEGG pathway of their KEGG reaction, so a group may be only a fragment of its pathway. Arrows are two-way because the pipeline did not curate directions.

1. ATP:(R)-glycerate 3-phosphotransferase, EC 2.7.1.31
   H(+) + 3-phospho-D-glycerate + ADP ⇌ D-glycerate + ATP  (intracellular)
   Genes: XACM_4248
   KEGG R01514

2. D-Glyceraldehyde:NAD+ oxidoreductase, EC 1.2.1.3
   H2O + D-glyceraldehyde + NAD(+) ⇌ 2 H(+) + NADH(2-) + D-glycerate  (intracellular)
   Genes: XACM_0104 or XACM_1831 or XACM_4113
   KEGG R01752

3. acyl-CoA:1-acyl-sn-glycerol-3-phosphate 2-O-acyltransferase, EC 2.3.1.51
   a 1,2-diacylglycerol-3-phosphate + CoA ⇌ 1-acyl-sn-glycerol 3-phosphate + acyl-CoA  (intracellular)
   Genes: XACM_0182 or XACM_3967
   KEGG R02241

4. acyl-CoA:sn-glycerol-3-phosphate 1-O-acyltransferase, EC 2.3.1.15
   CoA + 1-acyl-sn-glycerol 3-phosphate ⇌ acyl-CoA + sn-glycerol 3-phosphate(2-)  (intracellular)
   Genes: XACM_4141
   KEGG R00851

5. ATP:glycerol 3-phosphotransferase, EC 2.7.1.30
   H(+) + sn-glycerol 3-phosphate(2-) + ADP ⇌ ATP + alditol  (intracellular)
   Genes: XACM_0346
   KEGG R00847

6. sn-glycerol-3-phosphate phosphohydrolase, EC 3.1.3.21
   H2O + sn-glycerol 3-phosphate(2-) ⇌ alditol + phosphate  (intracellular)
   Genes: XACM_0346
   KEGG R00841

7. Phosphatidylglycerol:membrane-derived-oligosaccharide-D-glucose glycerophosphotransferase, EC 2.7.8.20
   Diglucosyl-diacylglycerol + sn-glycerol 3-phosphate(2-) ⇌ Glycerophosphoglycoglycerolipid + 1,2-diacyl-sn-glycerol  (intracellular)
   Genes: XACM_0412
   KEGG R05081

8. ATP:1,2-diacylglycerol 3-phosphotransferase, EC 2.7.1.107
   H(+) + a 1,2-diacylglycerol-3-phosphate + ADP ⇌ ATP + 1,2-diacyl-sn-glycerol  (intracellular)
   Genes: XACM_0835
   KEGG R02240

9. 1,2-diacyl-sn-glycerol 3-phosphate phosphohydrolase, EC 3.1.3.4, 3.1.3.81
   1,2-diacyl-sn-glycerol + phosphate ⇌ a 1,2-diacylglycerol-3-phosphate + H2O  (intracellular)
   Genes: XACM_0835
   KEGG R02239

Genes: XACM_4248, XACM_0182, XACM_3967, XACM_4141, XACM_0346, XACM_0104, XACM_1831, XACM_4113, XACM_0412, XACM_0835

Subsystem: Glycerolipid metabolism